SRR9222310.asm1 (Gibbons-Lab/2021_microbiome_course_data): ATP-driven transport
Organism: an organism or community that the file does not name
12 reactions and 18 genes.
The model file names no subsystems; reactions are grouped by the subsystem or pathway that their identifiers have in BiGG, VMH, KEGG or MetaCyc, so a group may be only a fragment of its pathway.

- L-Arginine [extracellular space] + ATP [cytosol] + H2O [cytosol] => ADP [cytosol] + L-Arginine [cytosol] + H+ [cytosol] + Phosphate [cytosol]. L-arginine transport via ABC system (EC 3.6.3.21), encoded by k141_28_100 or k141_28_99 or k141_54_46 or k141_68_222 or k141_68_223 or (k141_28_101 and k141_33_66 and k141_47_20) or (k141_33_72 and k141_68_222 and k141_68_223).
- L-Asparagine [extracellular space] + ATP [cytosol] + H2O [cytosol] => ADP [cytosol] + L-Asparagine [cytosol] + H+ [cytosol] + Phosphate [cytosol]. L-asparagine transport via ABC system, encoded by k141_28_100 or k141_28_99 or k141_54_46 or k141_68_222 or k141_68_223.
- ATP [cytosol] + Glycine [extracellular space] + H2O [cytosol] => ADP [cytosol] + Glycine [cytosol] + H+ [cytosol] + Phosphate [cytosol]. Glycine transport via ABC system, encoded by k141_28_100 or k141_28_99 or k141_54_46 or k141_68_222 or k141_68_223.
- ATP [cytosol] + H2O [cytosol] + L-Lysine [extracellular space] => ADP [cytosol] + H+ [cytosol] + L-Lysine [cytosol] + Phosphate [cytosol]. L-lysine transport via ABC system (EC 3.6.3.21), encoded by k141_28_100 or k141_28_99 or k141_54_137 or k141_54_46 or k141_68_222 or k141_68_223.
- ATP [cytosol] + H2O [cytosol] + Sodium [extracellular space] => ADP [cytosol] + H+ [cytosol] + Sodium [cytosol] + Phosphate [cytosol]. NAabc, encoded by k141_35_39 or k141_54_118.
- ATP [cytosol] + H2O [cytosol] + Nitrate [extracellular space] => ADP [cytosol] + H+ [cytosol] + Nitrate [cytosol] + Phosphate [cytosol]. NO3abc, encoded by k141_46_67.
- ATP [cytosol] + H2O [cytosol] + L-Phenylalanine [extracellular space] => ADP [cytosol] + H+ [cytosol] + L-Phenylalanine [cytosol] + Phosphate [cytosol]. PHEabc, encoded by k141_28_100 or k141_28_99 or k141_54_46 or k141_68_222 or k141_68_223.
- ATP [cytosol] + H2O [cytosol] + Raffinose [extracellular space] => ADP [cytosol] + H+ [cytosol] + Phosphate [cytosol] + Raffinose [cytosol]. Raffinose transport via ABC system (import), encoded by k141_61_9.
- ATP [cytosol] + H2O [cytosol] + L-Serine [extracellular space] => ADP [cytosol] + H+ [cytosol] + Phosphate [cytosol] + L-Serine [cytosol]. L-serine transport via ABC system, encoded by k141_28_100 or k141_28_99 or k141_54_46 or k141_68_222 or k141_68_223.
- ATP [cytosol] + H2O [cytosol] + L-Threonine [extracellular space] => ADP [cytosol] + H+ [cytosol] + Phosphate [cytosol] + L-Threonine [cytosol]. L-threonine transport via ABC system, encoded by k141_28_100 or k141_28_99 or k141_54_46 or k141_68_222 or k141_68_223 or (k141_24_78 and k141_24_79 and k141_24_80 and k141_24_81).
- ATP [cytosol] + H2O [cytosol] + L-Tryptophan [extracellular space] => ADP [cytosol] + H+ [cytosol] + Phosphate [cytosol] + L-Tryptophan [cytosol]. TRPabc, encoded by k141_28_100 or k141_28_99 or k141_54_46 or k141_68_222 or k141_68_223.
- ATP [cytosol] + H2O [cytosol] + L-Tyrosine [extracellular space] => ADP [cytosol] + H+ [cytosol] + Phosphate [cytosol] + L-Tyrosine [cytosol]. TYRabc, encoded by k141_28_100 or k141_28_99 or k141_54_46 or k141_68_222 or k141_68_223.

Genes: k141_28_100, k141_28_99, k141_54_46, k141_68_222, k141_68_223, k141_28_101, k141_33_66, k141_47_20, k141_33_72, k141_54_137, k141_35_39, k141_54_118, k141_46_67, k141_61_9, k141_24_78, k141_24_79, k141_24_80, k141_24_81